Carbon fixation in photosynthetic organisms in Gardnerella vaginalis ATCC 14019
Subsystem of KBase model GCF_000159155.2, a genome-scale metabolic model of Gardnerella vaginalis ATCC 14019. It holds 3 reactions and 3 genes.
The model file names no subsystems; reactions are grouped by the subsystem or pathway that their identifiers have in BiGG, VMH, KEGG or MetaCyc, so a group may be only a fragment of its pathway.

1. Sedoheptulose 1,7-bisphosphate D-glyceraldehyde-3-phosphate-lyase (rxn01334_c0), EC 4.1.2.-, 4.1.2.13
   Sedoheptulose 1,7-bisphosphate ⇌ Glycerone-phosphate + D-Erythrose4-phosphate  (cytosol)
   Genes: HMPREF0421_20056
   KEGG R01829

2. D-Fructose 6-phosphate:D-glyceraldehyde-3-phosphate glycolaldehyde transferase (rxn00785_c0), EC 2.2.1.1
   D-fructose-6-phosphate + Glyceraldehyde3-phosphate ⇌ D-Xylulose5-phosphate + D-Erythrose4-phosphate  (cytosol)
   Genes: HMPREF0421_20791
   KEGG R01067

3. D-fructose-6-phosphate D-erythrose-4-phosphate-lyase (adding phosphate; acetyl-phosphate-forming) (rxn00548_c0), EC 4.1.2.22
   Phosphate + D-fructose-6-phosphate → H2O + Acetylphosphate + D-Erythrose4-phosphate  (cytosol)
   Genes: HMPREF0421_20576
   KEGG R00761